Pentose phosphate pathway in Cellulosimicrobium cellulans J36
Subsystem of AGORA 1.03 Cellulosimicrobium cellulans J36, a genome-scale metabolic model of Cellulosimicrobium cellulans J36. It holds 18 reactions and 8 genes.

reaction | equation | compartment | EC | gene rule | PMID
ARABI: arabinose isomerase | D-Arabinose <=> D-ribulose | cytosol | - | - | -
RBK_D: D-Ribulokinase | ATP + D-ribulose => ADP + H+ + D-ribulose 5-phosphate(2-) | cytosol | - | - | -
RPE: Ribulose 5-Phosphate 3-Epimerase | D-ribulose 5-phosphate(2-) <=> D-xylulose 5-phosphate(2-) | cytosol | 5.1.3.1 | - | -
XU5PG3PL: D-Xylulose 5-phosphate D-glyceraldehyde-3-phosphate-lyase | phosphate + D-xylulose 5-phosphate(2-) => Acetyl phosphate + Glyceraldehyde 3-phosphate + H2O | cytosol | - | g.216424.CDS.1902 | -
TALA: Transaldolase | Glyceraldehyde 3-phosphate + Sedoheptulose 7-phosphate <=> D-Erythrose 4-phosphate + D-Fructose 6-phosphate | cytosol | 2.2.1.2 | - | -
FBA3: Sedoheptulose 1,7-bisphosphate D-glyceraldehyde-3-phosphate-lyase | Sedoheptulose 1,7-bisphosphate <=> Dihydroxyacetone phosphate + D-Erythrose 4-phosphate | cytosol | 4.1.2, 4.1.2.13 | g.216424.CDS.1393 | -
RPI: Ribose-5-Phosphate Isomerase | alpha-D-Ribose 5-phosphate <=> D-ribulose 5-phosphate(2-) | cytosol | 5.3.1.6 | g.216424.CDS.3155 | -
DRBK: Deoxyribokinase | ATP + 2-deoxy-D-ribose => 2-deoxy-D-ribose 5-phosphate(2-) + ADP + H+ | cytosol | 2.7.1.15 | g.216424.CDS.2725 | -
GLCDe: Glucose dehydrogenase (ubiquinone-8 as acceptor) | D-glucose [extracellular space] + H2O [extracellular space] + Ubiquinone-8 [cytosol] => D-gluconate [extracellular space] + H+ [extracellular space] + Ubiquinol-8 [cytosol] | several | - | - | -
GNK: gluconokinase | ATP + D-gluconate => 6-Phospho-D-gluconate + ADP + H+ | cytosol | 2.7.1.12 | - | -
EDD: 6-phosphogluconate dehydratase | 6-Phospho-D-gluconate => 2-Dehydro-3-deoxy-D-gluconate 6-phosphate + H2O | cytosol | 4.2.1.12 | - | -
EDA: 2-dehydro-3-deoxy-phosphogluconate aldolase | 2-Dehydro-3-deoxy-D-gluconate 6-phosphate => Glyceraldehyde 3-phosphate + pyruvate | cytosol | 4.1.2.14, 4.1.2.55 | - | -
PGL: 6-Phosphogluconolactonase | 6-phospho-D-glucono-1,5-lactone + H2O => 6-Phospho-D-gluconate + H+ | cytosol | 3.1.1.31 | g.216424.CDS.1229 | -
PPM: Phosphopentomutase | alpha-D-Ribose 1-phosphate <=> alpha-D-Ribose 5-phosphate | cytosol | 5.4.2, 5.4.2.2, 5.4.2.7 | - | -
PRPPS: Phosphoribosylpyrophosphate Synthetase | ATP + alpha-D-Ribose 5-phosphate <=> AMP + H+ + 5-Phospho-alpha-D-ribose 1-diphosphate | cytosol | 2.7.6.1 | g.216424.CDS.2788 | -
RBK: Ribokinase | ATP + D-ribose => ADP + H+ + alpha-D-Ribose 5-phosphate | cytosol | 2.7.1.15 | g.216424.CDS.2725 | -
S7P1K: CTP:Sedoheptulose 7-phosphate 1-phosphotransferase | CTP + Sedoheptulose 7-phosphate <=> CDP + H+ + Sedoheptulose 1,7-bisphosphate | cytosol | - | unknown gene | -
XYLK: Xylulokinase | ATP + D-xylulose => ADP + H+ + D-xylulose 5-phosphate(2-) | cytosol | 2.7.1.17 | g.216424.CDS.2047 or g.216424.CDS.186 | -

Genes: g.216424.CDS.2725, g.216424.CDS.1393, g.216424.CDS.1229, g.216424.CDS.2788, g.216424.CDS.3155, g.216424.CDS.1902, g.216424.CDS.2047, g.216424.CDS.186